AGORA 1.03 Bilophila wadsworthia 3_1_6: Tyrosine metabolism
Organism: Bilophila wadsworthia 3_1_6
7 reactions and 5 genes.

- 3-Hydroxyphenylacetate + proton + Nicotinamide adenine dinucleotide - reduced + O2 => (3,4-dihydroxyphenyl)acetate + Water + Nicotinamide adenine dinucleotide in the cytosol. 3-Hydroxyphenylacetate,NADH:oxygen oxidoreductase (3-hydroxylating), encoded by 563192.3.peg.39.
- 4-hydroxyphenylacetate + proton + Nicotinamide adenine dinucleotide - reduced + O2 => (3,4-dihydroxyphenyl)acetate + Water + Nicotinamide adenine dinucleotide in the cytosol. 4-hydroxyphenylacetate,nadh[c]:oxygen oxidoreductase (3-hydroxylating), encoded by 563192.3.peg.39.
- 2,4-Dihydroxyhept-2-enedioate => pyruvate + Succinic semialdehyde in the cytosol. 2,4-dihydroxyhept-2-ene-1,7-dioic acid aldolase (EC 4.1.2, 4.1.2.52), encoded by 563192.3.peg.2315 or 563192.3.peg.3661.
- L-Arogenate + Nicotinamide adenine dinucleotide <=> carbon dioxide + Nicotinamide adenine dinucleotide - reduced + L-tyrosine in the cytosol. Arogenate dehydrogenase (NAD+), encoded by 563192.3.peg.2709.
- 2-Oxoglutarate + L-tyrosine <=> 3-(4-hydroxyphenyl)pyruvate + L-glutamate(1-) in the cytosol. Tyrosine Transaminase (EC 2.6.1.1, 2.6.1.5, 2.6.1.57), encoded by 563192.3.peg.2013.
- Nicotinamide adenine dinucleotide + Prephenate => 3-(4-hydroxyphenyl)pyruvate + carbon dioxide + Nicotinamide adenine dinucleotide - reduced in the cytosol. prephenate dehydrogenase (EC 1.3.1.12), encoded by 563192.3.peg.2709.
- Nicotinamide adenine dinucleotide phosphate + Prephenate => 3-(4-hydroxyphenyl)pyruvate + carbon dioxide + Nicotinamide adenine dinucleotide phosphate - reduced in the cytosol. PrephenateNADP+ oxidoreductase(decarboxylating) (EC 1.3.1.13), encoded by 563192.3.peg.2709.

Genes: 563192.3.peg.39, 563192.3.peg.2315, 563192.3.peg.3661, 563192.3.peg.2709, 563192.3.peg.2013